sucrose degradation IV (sucrose phosphorylase) in an organism or community that the file does not name
Subsystem of C_scindens_ATCC35704 (cumbof/muODE), a genome-scale metabolic model of an organism or community that the file does not name. It holds 12 reactions and 4 genes.

reaction | equation | compartment | EC | gene rule | PMID
ATP:D-fructose 6-phosphotransferase | ATP + D-Fructose => H+ + ADP + D-fructose-6-phosphate | cytosol | 2.7.1.1, 2.7.1.2 | CP036170_1_49 | -
D-glucose-6-phosphate aldose-ketose-isomerase | D-glucose-6-phosphate <=> D-fructose-6-phosphate | cytosol | 5.3.1.9 | CP036170_1_982 | -
beta-D-Glucose 6-phosphate ketol-isomerase | beta-D-Glucose 6-phosphate <=> D-fructose-6-phosphate | cytosol | 5.3.1.9 | CP036170_1_982 | -
alpha-D-Glucose 1-phosphate 1,6-phosphomutase | Glucose-1-phosphate <=> D-glucose-6-phosphate | cytosol | 5.4.2.2 | CP036170_1_1251 | -
alpha-D-Glucose 6-phosphate ketol-isomerase | D-glucose-6-phosphate <=> beta-D-Glucose 6-phosphate | cytosol | 5.3.1.9 | CP036170_1_982 | -
alpha-D-glucose 1,6-phosphomutase | Glucose-1-phosphate <=> beta-D-Glucose 6-phosphate | cytosol | 5.4.2.2 | CP036170_1_1251 | -
D-Ribose 1,5-phosphomutase | Ribose 1-phosphate <=> ribose-5-phosphate | cytosol | 5.4.2.2 | CP036170_1_1251 or CP036170_1_2435 | -
alpha-D-Hexose 1-phosphate 1,6-phosphomutase | alpha-D-Hexose 1-phosphate <=> alpha-D-Hexose 6-phosphate | cytosol | 5.4.2.2 | CP036170_1_1251 | -
ATP:D-fructose 6-phosphotransferase | ATP + D-Fructose => H+ + ADP + 6-O-phosphonato-beta-D-fructofuranose | cytosol | 2.7.1.1, 2.7.1.2 | CP036170_1_49 | -
alpha-D-Glucose 6-phosphate ketol-isomerase | 6-O-phosphonato-alpha-D-glucopyranose <=> 6-O-phosphonato-beta-D-fructofuranose | cytosol | 5.3.1.9 | CP036170_1_982 | -
D-Ribose 1,5-phosphomutase | Ribose 1-phosphate <=> alpha-D-Ribose 5-phosphate | cytosol | 5.4.2.2 | CP036170_1_1251 or CP036170_1_2435 | -
ATP:D-fructose 6-phosphotransferase | ATP + FRUCTOSE => H+ + ADP + 6-O-phosphonato-beta-D-fructofuranose | cytosol | 2.7.1.1, 2.7.1.2 | CP036170_1_49 | -